One subsystem of Path2Models BMID000000141992, a genome-scale metabolic model of Mycoplasma hyorhinis GDL-1: 1 reaction.
The model assigns no subsystems; reactions are grouped by the KEGG pathway of their KEGG reaction, so a group may be only a fragment of its pathway. Arrows are two-way because the pipeline did not curate directions.

1. acetaldehyde:NAD+ oxidoreductase (CoA-acetylating), EC 1.2.1.10
   H(+) + NADH(2-) + acetyl-CoA(4-) <=> CoA + acetaldehyde + NAD(+)  (intracellular)
   KEGG R00228

Subsystem: Phenylalanine metabolism